A KEGG organism pathway
Organism: Bifidobacterium catenulatum subsp. puerorum PV20-2 (Prokaryotes > Bacteria > Actinomycetota > Bifidobacterium)
Derived from the reference map by orthology, which does not show that the pathway is active here.
Only part of this genome's gene assignments is listed here.

[Reactions]
  Ammonia => L-Glutamine. ATP + L-Glutamate + Ammonia <=> ADP + Orthophosphate + L-Glutamine (R00253, EC 6.3.1.2). Catalysed by glutamine synthetase: AH68_06400, AH68_07535.
  L-Glutamate <=> Ammonia. L-Glutamate + NADP+ + H2O <=> 2-Oxoglutarate + Ammonia + NADPH + H+ (R00248, EC 1.4.1.13, 1.4.1.4). Catalysed by glutamate dehydrogenase (NADP+): AH68_00050; glutamate synthase (NADPH) large chain: AH68_04515; glutamate synthase (NADPH) small chain: gltD (AH68_04520).
  L-Glutamine => L-Glutamate. 2 L-Glutamate + NADP+ <=> L-Glutamine + 2-Oxoglutarate + NADPH + H+ (R00114, EC 1.4.1.13). Catalysed by glutamate synthase (NADPH) large chain: AH68_04515; glutamate synthase (NADPH) small chain: gltD.

Name of this pathway: Nitrogen metabolism - Bifidobacterium catenulatum subsp. puerorum PV20-2
KEGG pathway bka00910
Class: Metabolism > Energy metabolism
